One subsystem of AGORA2 Salmonella enterica subsp enterica serovar Enteritidis str 596866 70, a genome-scale metabolic model of Salmonella enterica subsp enterica serovar Enteritidis str 596866 70, version 2.01: 5 reactions and 6 genes.

- L-Carnitinyl-CoA ⇌ crotonobetainyl-CoA + H2O in the cytosol. Carnityl-CoA dehydratse (EC 4.2.1.149), encoded by SEEE6670_RS26805.
- 2,3-Dihydroxybenzoate + ATP + H+ → (2,3-Dihydroxybenzoyl)adenylate + Diphosphate in the cytosol. 2,3-dihydroxybenzoate adenylate synthase (EC 2.7.7.58), encoded by SEEE6670_RS44435.
- NADP+ + Protein dithiol ⇌ H+ + NADPH + Protein disulfide in the cytosol. NADPH protein-disulfide oxidoreductase, encoded by SEEE6670_RS29220.
- Ubiquinone-8 + Tricarballylate → cis-Aconitate + Ubiquinol-8 in the cytosol. Tricarballylate oxidase, encoded by SEEE6670_RS43960 and SEEE6670_RS43965.
- H2O + Peptide-L-methionine + Oxidized thioredoxin ⇌ Peptide-L-methionine (R)-S-oxide + Reduced thioredoxin in the cytosol. Peptide-methionine thioredoxin-disulfide S-oxidoreductase, encoded by SEEE6670_RS34850.

Subsystem: Others